2_gapfilling_blastp (AuReMe/MeneVal): mannitol cycle
Organism: an organism or community that the file does not name
3 reactions and 4 genes.

1. Mannitol-1-phosphate 5-dehydrogenase
   D-mannitol 1-phosphate + NAD+ <=> H+ + β-D-fructofuranose 6-phosphate + NADH  (cytosol)
   Genes: c4417

2. RXN-14515
   keto-D-fructose => β-D-fructofuranose  (cytosol)

3. ATP:D-fructose 6-phosphotransferase
   β-D-fructofuranose + ATP => H+ + β-D-fructofuranose 6-phosphate + ADP  (cytosol)
   Genes: (c0503) or (c4021 and c4014) or (c4014) or (c4021)